One subsystem of AGORA2 Fusobacterium periodonticum 1 1 41FAA, a genome-scale metabolic model of Fusobacterium periodonticum 1 1 41FAA, version 2.01: 13 reactions and 7 genes.

1. succinate dehyrdogenase, EC 1.3.99.1
   FADH2 + Ubiquinone-8 <-> FAD + Ubiquinol-8  (cytosol)

2. Aconitase, EC 4.2.1.3
   Citrate <-> Isocitrate  (cytosol)

3. Isocitrate Dehydrogenase (NADP), EC 1.1.1.42
   Isocitrate + NADP+ -> 2-Oxoglutarate + CO2 + NADPH  (cytosol)

4. Citrate Lyase, EC 4.1.3.6
   Citrate -> Acetate + Oxaloacetate  (cytosol)
   Genes: 469621.3.peg.2355 and 469621.3.peg.2356 and 469621.3.peg.2357

5. citrate synthase, EC 2.3.3.1, 2.3.3.16, 2.3.3.3
   Acetyl-CoA + H2O + Oxaloacetate -> Citrate + CoA + H+  (cytosol)

6. Malate Dehydrogenase, EC 1.1.1.299, 1.1.1.37
   L-malate + NAD+ <-> H+ + NADH + Oxaloacetate  (cytosol)

7. phosphoenolpyruvate carboxykinase, EC 4.1.1.49
   ATP + Oxaloacetate <-> ADP + CO2 + Phosphoenolpyruvate  (cytosol)
   Genes: 469621.3.peg.605 or 469621.3.peg.606

8. fumarate reductase, EC 1.3.99.1
   Fumarate + Ubiquinol-8 -> Ubiquinone-8 + Succinate  (cytosol)

9. succinate dehydrogenase, EC 1.3.5.2
   FAD + Succinate <-> FADH2 + Fumarate  (cytosol)

10. Fumarase, EC 4.2.1.2
   Fumarate + H2O <-> L-malate  (cytosol)

11. malic enzyme (NAD), EC 1.1.1.38
   L-malate + NAD+ -> CO2 + NADH + Pyruvate  (cytosol)
   Genes: 469621.3.peg.901

12. pyruvate carboxylase, EC 6.4.1.1
   ATP + Bicarbonate + Pyruvate -> ADP + H+ + Oxaloacetate + phosphate  (cytosol)
   Genes: 469621.3.peg.2359

13. succinate dehydrogenase (irreversible), EC 1.3.5.2
   Ubiquinone-8 + Succinate -> Fumarate + Ubiquinol-8  (cytosol)

Subsystem: Citric acid cycle